544581.4 (emmamglass/ProbioticsAndWomensHealth): Butirosin and neomycin biosynthesis
Organism: Actinomyces johnsonii
3 reactions and 2 genes.
The model file names no subsystems; reactions are grouped by the subsystem or pathway that their identifiers have in BiGG, VMH, KEGG or MetaCyc, so a group may be only a fragment of its pathway.

- 2-Deoxystreptamine + UDP-N-acetylglucosamine <=> 2'-N-Acetylparomamine + UDP in the cytosol. Udp-N-Acetyl-D-Glucosamine:2-Deoxystreptamine N-Acetyl-D-Glucosaminyltransferase (EC 2.4.1.-, 2.4.1.283), encoded by ag:CAE46947.
- NAD + FMNH2 <=> NADH + FMN + H+ in the cytosol. FMNH2:NAD+ oxidoreductase (EC 1.5.1.-, 1.5.1.29, 1.5.1.39), encoded by ag:BAE07058.
- NADPH + FMN + H+ <=> NADP + FMNH2 in the cytosol. FMN reductase (EC 1.5.1.-, 1.5.1.29, 1.5.1.38), encoded by ag:BAE07058.